Nitrogen cycle - Azospira restricta
KEGG pathway ares01310
Organism: Azospira restricta (Prokaryotes > Bacteria > Betaproteobacteria > Azospira)
Projected from a reference pathway through KEGG orthologs, so not all of it need apply to this organism.
Class: Pathway map

This map is essentially the same as map00910 Nitrogen metabolism, but an emphasis here is how chemical compounds are transformed as a biogeochemical cycle and how different microorganisms are involved in specific transformation processes represented by KEGG module M numbers. They include: nitrogen fixation of converting atmospheric nitrogen to ammonia by diazotrophs, such as Rhizobium and Klebsiella, nitrification or oxidation of ammonia to nitrite and nitrate by denitrifying bacteria, such as Nitrosospira, denitrification or reduction of nitrate ultimately to molecular nitrogen by denitrifying bacteria, such as Pseudomonas, dissimilatory nitrate reduction from nitrate to ammonia by many bacteria including Enterobacteria, and annamox or anaerobic ammonium oxidation for conversion of nitrite and ammonium ion directly to molecular nitrogen by certain Planctomycetota. In the nitrogen cycle, eukaryotes are involved only in the energy-consuming assimilatory nitrate reduction. More details of organism groups responsible for each transformation step can be viewed from Taxonomy mapping.

## Assimilatory nitrate reduction, nitrate => ammonia (module M00531, complete in this genome)
Step 1: Nitrate => Nitrite. Nitrite + Acceptor + H2O <=> Nitrate + Reduced acceptor (R00798, EC 1.7.99.-). Catalysed by assimilatory nitrate reductase catalytic subunit: IWH25_09400; nitrate reductase (cytochrome): napA (IWH25_04930); nitrate reductase (cytochrome), electron transfer subunit: IWH25_04945.
Step 2: Nitrite => Ammonia. Ammonia + 3 NAD+ + 2 H2O <=> Nitrite + 3 NADH + 3 H+ (R00787, EC 1.7.1.4). Catalysed by nitrite reductase [NAD(P)H] small subunit: IWH25_05015, nirD (IWH25_09420); nitrite reductase [NAD(P)H] large subunit: IWH25_05010, IWH25_09415. Alternatively: Ammonia + 3 NADP+ + 2 H2O <=> Nitrite + 3 NADPH + 3 H+ (R00789, EC 1.7.1.4). Catalysed by nitrite reductase [NAD(P)H] small subunit: IWH25_05015, nirD; nitrite reductase [NAD(P)H] large subunit: IWH25_05010, IWH25_09415.

## Denitrification, nitrate => nitrogen (module M00529, partly present)
Step 1: Nitrate => Nitrite. Reaction R00798 (IWH25_09400, napA, IWH25_04945), as in step 1 of module M00531.
  Alternative to step 1: Nitrate => Nitrite. 2 Ferrocytochrome + Nitrate <=> 2 Ferricytochrome + Nitrite + H2O (R03071, EC 1.9.6.1). Catalysed by nitrate reductase (cytochrome): napA.
Step 2: Nitrite => Nitric oxide. Nitric oxide + H2O + Ferricytochrome c <=> Nitrite + Ferrocytochrome c + H+ (R00783, EC 1.7.2.1). Catalysed by nitrite reductase (NO-forming) / hydroxylamine reductase: IWH25_04855, IWH25_08255. Alternatively: Nitric oxide + H2O + Oxidized azurin <=> Nitrite + Reduced azurin + H+ (R00785, EC 1.7.2.1). Catalysed by nitrite reductase (NO-forming) / hydroxylamine reductase: IWH25_04855, IWH25_08255.
Step 3: Nitric oxide => Nitrous oxide. 2 Nitric oxide + 2 Ferrocytochrome c + 2 H+ <=> Nitrous oxide + 2 Ferricytochrome c + H2O (R00294, EC 1.7.2.5). Catalysed by nitric oxide reductase subunit B: IWH25_01025.
Step 4: Nitrous oxide => Nitrogen. Nitrogen + 2 Ferricytochrome c + H2O <=> Nitrous oxide + 2 Ferrocytochrome c + 2 H+ (R02804, EC 1.7.2.4). Catalysed by nitrous-oxide reductase: nosZ (IWH25_08305).

## Further reactions
  Nitrogen => Ammonia. 16 ATP + Nitrogen + 8 Reduced ferredoxin + 8 H+ + 16 H2O <=> 16 Orthophosphate + 16 ADP + 8 Oxidized ferredoxin + 2 Ammonia + Hydrogen (R05185, EC 1.18.6.1). Catalysed by nitrogenase molybdenum-iron protein alpha chain: nifD (IWH25_06460); nitrogenase iron protein NifH: nifH (IWH25_06465); nitrogenase molybdenum-iron protein beta chain: nifK (IWH25_06455).

## Modules complete in this genome
  Assimilatory nitrate reduction, nitrate => ammonia (M00531)
  Nitrogen fixation, nitrogen => ammonia (M00175)
